One subsystem of AGORA2 Escherichia coli KTE19, a genome-scale metabolic model of Escherichia coli KTE19, version 2.01: 30 reactions and 31 genes.

1. 3-deoxy-D-manno-octulosonic-acid 8-phosphate synthease, reversible, EC 2.5.1.55
   D-Arabinose 5-phosphate + Water + Phosphoenolpyruvate <-> 3-Deoxy-D-manno-octulosonate 8-phosphate + hydrogenphosphate  (cytosol)
   Genes: WE5_RS20040
   MetaNetX MNXR3176

2. 3-deoxy-manno-octulosonate-8-phosphatase, EC 3.1.3.45
   Water + 3-Deoxy-D-manno-octulosonate 8-phosphate -> 3-Deoxy-D-manno-2-octulosonate + hydrogenphosphate  (cytosol)
   Genes: WE5_RS09455
   MetaNetX MNXR3175

3. 3-deoxy-manno-octulosonate cytidylyltransferase, EC 2.7.7.38
   CTP + 3-Deoxy-D-manno-2-octulosonate -> CMP-3-deoxy-D-manno-octulosonate + Diphosphate  (cytosol)
   Genes: (WP_000011612.1 or WE5_RS21920) or (WP_000922441.1 or WE5_RS02520)
   MetaNetX MNXR69298

4. 3-deoxy-D-manno-octulosonic acid transferase, EC 2.4.99.13
   CMP-3-deoxy-D-manno-octulosonate + KDO-lipid IV(A) <-> CMP + proton + KDO(2)-lipid IV(A)  (cytosol)
   MetaNetX MNXR3620

5. Endotoxin Synthesis (lauroyl transferase), EC 2.3.1.-
   Dodecanoyl-ACP (n-C12:0ACP) + KDO(2)-lipid IV(A) -> acyl carrier protein + KDO(2)-lipid IV(A) with laurate  (cytosol)
   Genes: WE5_RS20965 or WE5_RS16315 or WE5_RS13595 or WP_001295958.1
   MetaNetX MNXR37169

6. Endotoxin Synthesis (myristoyl transferase), EC 2.3.1.-
   KDO(2)-lipid IV(A) with laurate + Myristoyl-ACP (n-C14:0ACP) -> acyl carrier protein + KDO(2)-lipid (A)  (cytosol)
   Genes: WP_001296141.1
   MetaNetX MNXR26675

7. heptosyltransferase I (LPS core synthesis), EC 2.4.1.-
   ADP-L-glycero-D-manno-heptose + KDO(2)-lipid (A) -> ADP + proton + heptosyl-kdo2-lipidA  (cytosol)
   Genes: WE5_RS07350
   MetaNetX MNXR2941

8. heptosyltransferase II (LPS core synthesis), EC 2.4.1.-
   ADP-L-glycero-D-manno-heptose + heptosyl-kdo2-lipidA -> ADP + proton + heptosyl-heptosyl-kdo2-lipidA  (cytosol)
   Genes: WE5_RS07355
   MetaNetX MNXR2942

9. LPS heptose kinase I (LPS core synthesis), EC 2.7.1.166
   ATP + heptosyl-heptosyl-kdo2-lipidA -> ADP + proton + phospho-heptosyl-heptosyl-kdo2-lipidA  (cytosol)
   Genes: WE5_RS07315
   MetaNetX MNXR69227

10. heptosyltransferase III (LPS core synthesis), EC 2.4.1.-
   ADP-L-glycero-D-manno-heptose + phospho-heptosyl-heptosyl-kdo2-lipidA -> ADP + proton + heptosyl-phospho-heptosyl-heptosyl-kdo2-lipidA  (cytosol)
   Genes: WE5_RS07305
   MetaNetX MNXR83108

11. LPS heptose kinase II (LPS core synthesis), EC 2.7.1.167
   ATP + heptosyl-phospho-heptosyl-heptosyl-kdo2-lipidA -> ADP + proton + phospho-heptosyl-phospho-heptosyl-heptosyl-kdo2-lipidA  (cytosol)
   Genes: WE5_RS07330
   MetaNetX MNXR69228

12. 3-deoxy-D-manno-octulosonic acid transferase III (LPS core biosynthesis), EC 2.4.99.12
   CMP-3-deoxy-D-manno-octulosonate + phospho-heptosyl-phospho-heptosyl-heptosyl-kdo2-lipidA -> CMP + proton + kdo-phospho-heptosyl-phospho-heptosyl-heptosyl-kdo2-lipidA  (cytosol)
   MetaNetX MNXR69478

13. rhamnosyltransferase I (LPS core biosynthesis), EC 2.4.1.-
   dTDP-L-rhamnose + kdo-phospho-heptosyl-phospho-heptosyl-heptosyl-kdo2-lipidA -> dTDP + proton + inner core oligosaccharide lipid A (E coli)  (cytosol)
   MetaNetX MNXR94267

14. glucosyltransferase I (LPS core synthesis), EC 2.4.1.-
   inner core oligosaccharide lipid A (E coli) + UDPglucose -> glucosyl-inner core oligosaccharide lipid A + proton + UDP  (cytosol)
   Genes: WE5_RS07310
   MetaNetX MNXR94192

15. galactosyltransferase I (LPS core synthesis), EC 2.4.1.-
   glucosyl-inner core oligosaccharide lipid A + UDPglucose -> galactosyl-glucosyl-inner core oligosaccharide lipid A + proton + UDP  (cytosol)
   MetaNetX MNXR69104

16. glucosyltransferase II (LPS core synthesis), EC 2.4.1.-
   galactosyl-glucosyl-inner core oligosaccharide lipid A + UDPglucose -> glucosyl-galactosyl-glucosyl-inner core oligosaccharide lipid A + proton + UDP  (cytosol)
   MetaNetX MNXR69158

17. glucosyltransferase III (LPS core synthesis), EC 2.4.1.-
   glucosyl-galactosyl-glucosyl-inner core oligosaccharide lipid A + UDPglucose -> glucosyl-glucosyl-galactosyl-glucosyl-inner core oligosaccharide lipid A + proton + UDP  (cytosol)
   Genes: WE5_RS07335
   MetaNetX MNXR69159

18. heptosyltransferase IV (LPS core synthesis), EC 2.4.1.56
   ADP-L-glycero-D-manno-heptose + glucosyl-glucosyl-galactosyl-glucosyl-inner core oligosaccharide lipid A -> ADP + core oligosaccharide lipid A + proton  (cytosol)
   MetaNetX MNXR83109

19. 3-deoxy-D-manno-octulosonic acid transferase, EC 2.4.99.12
   CMP-3-deoxy-D-manno-octulosonate + 2,3,23-Tetrakis(beta-hydroxymyristoyl)-D-glucosaminyl-1,6-beta-D-glucosamine 1,4-bisphosphate -> CMP + proton + KDO-lipid IV(A)  (cytosol)
   MetaNetX MNXR3619

20. sedoheptulose 7-phosphate isomerase (reversible), EC 5.3.1.-
   Sedoheptulose 7-phosphate <-> D-Glycero-D-manno-heptose 7-phosphate  (cytosol)
   MetaNetX MNXR19002

21. D-glycero-D-manno-heptose 7-phosphate kinase, EC 2.7.1.167, 2.7.7.70
   ATP + D-Glycero-D-manno-heptose 7-phosphate -> ADP + D-Glycero-D-manno-heptose 1,7-bisphosphate + proton  (cytosol)
   MetaNetX MNXR58824

22. D-glycero-D-manno-heptose 1,7-bisphosphate phosphatase, EC 3.1.3.82, 3.1.3.83
   D-Glycero-D-manno-heptose 1,7-bisphosphate + Water -> D-Glycero-D-manno-heptose 1-phosphate + hydrogenphosphate  (cytosol)
   Genes: WE5_RS02390 or WP_001298457.1
   MetaNetX MNXR2786

23. D-glycero-D-manno-hepose 1-phosphate adenyltransferase, EC 2.7.1.167, 2.7.7.70
   ATP + D-Glycero-D-manno-heptose 1-phosphate + proton -> ADP-D-glycero-D-manno-heptose + Diphosphate  (cytosol)
   MetaNetX MNXR74523

24. ADP-D-glycero-D-manno-heptose epimerase, EC 5.1.3.20
   ADP-D-glycero-D-manno-heptose -> ADP-L-glycero-D-manno-heptose  (cytosol)
   Genes: WE5_RS07360 or WP_016233770.1
   MetaNetX MNXR74422

25. dTDP-4-dehydrorhamnose reductase, reversible, EC 1.1.1.133
   dTDP-4-dehydro-6-deoxy-L-mannose(2-) + proton + Nicotinamide adenine dinucleotide phosphate - reduced <-> dTDP-L-rhamnose + Nicotinamide adenine dinucleotide phosphate  (cytosol)
   MetaNetX MNXR69950

26. UDP-3-O-acetylglucosamine deacetylase, EC 3.5.1.108
   Water + UDP-3-O-(3-hydroxytetradecanoyl)-N-acetylglucosamine -> Acetate + UDP-3-O-(3-hydroxytetradecanoyl)-D-glucosamine  (cytosol)
   Genes: WP_000595482.1 or WE5_RS02895
   MetaNetX MNXR56025

27. UDP-3-O-(3-hydroxymyristoyl)glucosamine acyltransferase, EC 2.3.1.191
   (R)-3-Hydroxytetradecanoyl-[acyl-carrier protein] + UDP-3-O-(3-hydroxytetradecanoyl)-D-glucosamine -> acyl carrier protein + proton + UDP-2,3-bis(3-hydroxytetradecanoyl)glucosamine  (cytosol)
   Genes: WE5_RS02500
   MetaNetX MNXR38093

28. Lipid A disaccaride synthase, EC 2.4.1.182
   2,3-Bis(3-hydroxytetradecanoyl)-beta-D-glucosaminyl 1-phosphate + UDP-2,3-bis(3-hydroxytetradecanoyl)glucosamine -> proton + Lipid A Disaccharide + UDP  (cytosol)
   Genes: WE5_RS02485 or WP_000139678.1
   MetaNetX MNXR55674

29. Tetraacyldisaccharide 4kinase, EC 2.7.1.130
   ATP + Lipid A Disaccharide -> ADP + proton + 2,3,23-Tetrakis(beta-hydroxymyristoyl)-D-glucosaminyl-1,6-beta-D-glucosamine 1,4-bisphosphate  (cytosol)
   Genes: WP_016232829.1 or WE5_RS21935
   MetaNetX MNXR5010

30. UDP-sugar hydrolase, EC 3.6.1.45
   Water + UDP-2,3-bis(3-hydroxytetradecanoyl)glucosamine -> 2 proton + 2,3-Bis(3-hydroxytetradecanoyl)-beta-D-glucosaminyl 1-phosphate + UMP  (cytosol)
   Genes: WE5_RS00675 or WP_001468434.1
   MetaNetX MNXR5314

Genes: WE5_RS07360, WP_016233770.1, WE5_RS20965, WE5_RS16315, WE5_RS13595, WP_001295958.1, WP_001296141.1, WE5_RS07310, WE5_RS07335, WE5_RS02390, WP_001298457.1, WE5_RS07315, WE5_RS07330, WE5_RS07350, WE5_RS07355, WE5_RS07305, WP_000011612.1, WE5_RS21920, WP_000922441.1, WE5_RS02520, WE5_RS09455, WE5_RS20040, WE5_RS02485, WP_000139678.1, WP_016232829.1, WE5_RS21935, WE5_RS02500, WP_000595482.1, WE5_RS02895, WE5_RS00675, WP_001468434.1

Subsystem: Lipopolysaccharide biosynthesis